553199.9 (emmamglass/PATHGENN): Nitrogen metabolism
Organism: Cutibacterium acnes SK137
5 reactions and 7 genes.
The model file names no subsystems; reactions are grouped by the subsystem or pathway that their identifiers have in BiGG, VMH, KEGG or MetaCyc, so a group may be only a fragment of its pathway.
Gene identifiers with a prefix, such as pak:HMPREF0675_4059, appear to be sequence matches in KEGG and can belong to other species.

- Carbamate + ATP <=> ADP + Carbamoylphosphate in the cytosol. ATP:carbamate phosphotransferase (EC 2.7.2.2), encoded by pak:HMPREF0675_4059 or pac:PPA0999 or pak:HMPREF0675_3646 or haxi:HAALTHF_04080n.
- 2 H2O + 3 NADP + NH3 => 3 NADPH + 4 H+ + Nitrite in the cytosol. Nitrite Reductase (Nad(P)H) (EC 1.7.1.4), no gene assigned.
- NH3 + 6 Cytochrome c3+ + 2 H2O <=> Nitrite + 6 Cytochrome c2+ + 7 H+ in the cytosol. ammonia:ferricytochrome-c oxidoreductase (EC 1.7.2.2), encoded by dak:DaAHT2_0048.
- H+ + Nitrite + Cytochrome c2+ <=> NO + H2O + Cytochrome c3+ in the cytosol. Nitrite Reductase (No-Forming) (EC 1.7.2.1), encoded by brv:CFK39_03585 or pak:HMPREF0675_3095.
- Oxidized azurin + H2O + NO <=> Reduced azurin + H+ + Nitrite in the cytosol. Nitric-Oxide:Oxidized Azurin Oxidoreductase (EC 1.7.2.1), encoded by brv:CFK39_03585 or pak:HMPREF0675_3095.

Genes: dak:DaAHT2_0048, brv:CFK39_03585, pak:HMPREF0675_3095, pak:HMPREF0675_4059, pac:PPA0999, pak:HMPREF0675_3646, haxi:HAALTHF_04080n